Path2Models BMID000000141027: Tetracycline biosynthesis
Organism: Halalkalicoccus jeotgali (strain DSM 18796 / CECT 7217 / JCM 14584 / KCTC 4019 / B3)
1 reaction and 2 genes.
The model assigns no subsystems; reactions are grouped by the KEGG pathway of their KEGG reaction, so a group may be only a fragment of its pathway. Arrows are two-way because the pipeline did not curate directions.

- H(+) + malonyl-CoA(5-) + ADP + phosphate <=> acetyl-CoA(4-) + ATP + bicarbonate in the intracellular. Acetyl-CoA:carbon-dioxide ligase (ADP-forming) (EC 6.4.1.2), encoded by HACJB3_RS02155 or HACJB3_RS06710.

Genes: HACJB3_RS02155, HACJB3_RS06710